SRR9205553.asm1 (Gibbons-Lab/2021_microbiome_course_data): Tyrosine, Tryptophan, and Phenylalanine Metabolism
Organism: an organism or community that the file does not name
21 reactions and 28 genes.
The model file names no subsystems; reactions are grouped by the subsystem or pathway that their identifiers have in BiGG, VMH, KEGG or MetaCyc, so a group may be only a fragment of its pathway.

reaction | equation | compartment | EC | gene rule | PMID
DDPA: 3-deoxy-D-arabino-heptulosonate 7-phosphate synthetase | D-Erythrose 4-phosphate + H2O + Phosphoenolpyruvate → 2-Dehydro-3-deoxy-D-arabino-heptonate 7-phosphate + Phosphate | cytosol | 2.5.1.54 | k141_23_212 | -
DHQS: 3-dehydroquinate synthase | 2-Dehydro-3-deoxy-D-arabino-heptonate 7-phosphate → 3-Dehydroquinate + Phosphate | cytosol | 4.2.3.4 | k141_113_140 or k141_23_150 | -
DHQTi: 3-dehydroquinate dehydratase, irreversible | 3-Dehydroquinate → 3-Dehydroshikimate + H2O | cytosol | 4.2.1.10 | k141_103_72 or k141_113_140 or k141_42_85 | -
SHK3Dr: Shikimate dehydrogenase | 3-Dehydroshikimate + H+ + NADPH ⇌ NADP+ + Shikimate | cytosol | 1.1.1.25, 1.1.1.282 | k141_113_140 or k141_21_134 | -
SHKK: Shikimate kinase | ATP + Shikimate → ADP + H+ + Shikimate 5-phosphate | cytosol | 2.7.1.71 | k141_113_140 or k141_23_150 or k141_59_53 | -
PSCVT: 3-phosphoshikimate 1-carboxyvinyltransferase | Phosphoenolpyruvate + Shikimate 5-phosphate ⇌ 5-O-(1-Carboxyvinyl)-3-phosphoshikimate + Phosphate | cytosol | 2.5.1.19 | k141_113_140 | -
CHORS: Chorismate synthase | 5-O-(1-Carboxyvinyl)-3-phosphoshikimate → Chorismate + Phosphate | cytosol | 4.2.3.5 | k141_22_150 | -
ANS: Anthranilate synthase | Chorismate + L-Glutamine → Anthranilate + L-Glutamate + H+ + Pyruvate | cytosol | 4.1.3.27 | k141_81_55 or k141_81_56 or (k141_81_54 and k141_81_56) or (k141_81_55 and k141_81_56) | -
ANPRT: Anthranilate phosphoribosyltransferase | Anthranilate + 5-Phospho-alpha-D-ribose 1-diphosphate → Diphosphate + N-(5-Phospho-D-ribosyl)anthranilate | cytosol | 2.4.2.18 | k141_81_54 or k141_81_55 or k141_81_56 | -
PRAIi: Phosphoribosylanthranilate isomerase (irreversible) | N-(5-Phospho-D-ribosyl)anthranilate → 1-(2-Carboxyphenylamino)-1-deoxy-D-ribulose 5-phosphate | cytosol | 5.3.1.24 | k141_36_24 or k141_81_52 or k141_81_53 | -
IGPS: Indole-3-glycerol-phosphate synthase | 1-(2-Carboxyphenylamino)-1-deoxy-D-ribulose 5-phosphate + H+ → C'-(3-Indolyl)-glycerol 3-phosphate + CO2 + H2O | cytosol | 4.1.1.48 | k141_81_52 or k141_81_53 or k141_81_55 | -
TRPS1: Tryptophan synthase (indoleglycerol phosphate) | C'-(3-Indolyl)-glycerol 3-phosphate + L-Serine → Glyceraldehyde 3-phosphate + H2O + L-Tryptophan | cytosol | 4.2.1.20 | k141_81_51 or k141_81_57 or (k141_42_17 and k141_81_51) or (k141_81_51 and k141_81_57) or (k141_42_17 and k141_81_51 and k141_81_57) | -
TRPAS2: Tryptophanase (L-tryptophan) | H2O + L-Tryptophan ⇌ Indole + Ammonium + Pyruvate | cytosol | 4.1.99.1 | k141_94_56 | -
TRPS2: Tryptophan synthase (indole) | Indole + L-Serine → H2O + L-Tryptophan | cytosol | 4.2.1.122, 4.2.1.20 | k141_42_17 or k141_81_57 or (k141_81_51 and k141_81_57) | -
TRPS3: Tryptophan synthase (indoleglycerol phosphate) | C'-(3-Indolyl)-glycerol 3-phosphate → Glyceraldehyde 3-phosphate + Indole | cytosol | 4.1.2.8, 4.2.1.20 | k141_81_51 or k141_81_57 or (k141_81_51 and k141_81_57) | -
PHETA1: Phenylalanine transaminase | 2-Oxoglutarate + L-Phenylalanine ⇌ L-Glutamate + Phenylpyruvate | cytosol | 2.6.1.1, 2.6.1.5, 2.6.1.57, 2.6.1.9 | k141_113_23 or k141_23_211 or k141_36_155 or k141_39_30 or k141_59_24 or k141_59_365 or k141_70_6 or (k141_59_24 and k141_81_72) | -
TYRTA: Tyrosine transaminase | 2-Oxoglutarate + L-Tyrosine ⇌ 3-(4-Hydroxyphenyl)pyruvate + L-Glutamate | cytosol | 2.6.1.1, 2.6.1.5, 2.6.1.57, 2.6.1.9 | k141_23_211 or k141_36_155 or k141_39_30 or k141_59_24 or k141_59_365 or k141_70_6 or (k141_59_24 and k141_81_72) | -
TYRTAi: Tyrosine transaminase  irreversible | 3-(4-Hydroxyphenyl)pyruvate + L-Glutamate → 2-Oxoglutarate + L-Tyrosine | cytosol | 2.6.1.1, 2.6.1.5, 2.6.1.57, 2.6.1.9 | k141_113_23 or k141_39_30 or k141_70_6 | -
CHORM: Chorismate mutase | Chorismate → Prephenate | cytosol | 5.4.99.5 | k141_23_210 or k141_23_212 or k141_23_213 | -
PPND: Prephenate dehydrogenase | NAD+ + Prephenate → 3-(4-Hydroxyphenyl)pyruvate + CO2 + NADH | cytosol | 1.3.1.12 | k141_23_213 | -
PPNDH: Prephenate dehydratase | H+ + Prephenate → CO2 + H2O + Phenylpyruvate | cytosol | 4.2.1.51, 4.2.1.91 | k141_23_210 | -

Genes: k141_81_54, k141_81_55, k141_81_56, k141_23_210, k141_23_212, k141_23_213, k141_22_150, k141_113_140, k141_23_150, k141_103_72, k141_42_85, k141_81_52, k141_81_53, k141_113_23, k141_23_211, k141_36_155, k141_39_30, k141_59_24, k141_59_365, k141_70_6, k141_81_72, k141_36_24, k141_21_134, k141_59_53, k141_94_56, k141_81_51, k141_81_57, k141_42_17